One subsystem of AGORA2 Staphylococcus aureus subsp aureus JKD6159, a genome-scale metabolic model of Staphylococcus aureus subsp aureus JKD6159, version 2.01: 8 reactions and 10 genes.

reaction | equation | compartment | EC | gene rule | PMID
4-hydroxy-tetrahydrodipicolinate synthase | L-Aspartate 4-semialdehyde + Pyruvate ⇌ 4-hydroxy-tetrahydrodipicolinate + H2O + H+ | cytosol | - | 869816.3.1328.peg | -
4-hydroxy-tetrahydrodipicolinate reductase | 4-hydroxy-tetrahydrodipicolinate + H+ + NADH ⇌ H2O + NAD+ + 2,3,4,5-Tetrahydrodipicolinate | cytosol | - | 869816.3.1329.peg | -
L,L-diaminopimelate aminotransferase (irreversible) | L-glutamate + H2O + H+ + 2,3,4,5-Tetrahydrodipicolinate → LL-2,6-Diaminoheptanedioate + 2-Oxoglutarate | cytosol | - | 869816.3.1330.peg | -
diaminopimelate epimerase | LL-2,6-Diaminoheptanedioate ⇌ meso-2,6-Diaminoheptanedioate | cytosol | 5.1.1.7 | SAA6159_RS06710 | -
diaminopimelate decarboxylase | meso-2,6-Diaminoheptanedioate + H+ → CO2 + L-lysine | cytosol | 4.1.1.20 | 869816.3.1265_21.peg or 869816.3.1689_21.peg | -
lysine decarboxylase | H+ + L-lysine → 1,5-Diaminopentane + CO2 | cytosol | 4.1.1.18 | SAA6159_RS02260 | -
Acetyl-L,L-diaminopimelate aminotransferase | 2-Oxoglutarate + N6-Acetyl-LL-2,6-diaminoheptanedioate ⇌ N Acetyl L 2 amino 6 oxopimelate + L-glutamate | cytosol | 2.6.1.- | 869816.3.1331.peg or 869816.3.532.peg | -
N-acetyl-L,L-diaminopimelate deacetylase irreversible | H2O + N6-Acetyl-LL-2,6-diaminoheptanedioate → LL-2,6-Diaminoheptanedioate + Acetate | cytosol | - | 869816.3.1332_18.peg | -

Genes: 869816.3.1330.peg, 869816.3.1329.peg, 869816.3.1328.peg, 869816.3.1331.peg, 869816.3.532.peg, 869816.3.1332_18.peg, 869816.3.1265_21.peg, 869816.3.1689_21.peg, SAA6159_RS06710, SAA6159_RS02260

Subsystem: Lysine metabolism